Biotin metabolism in Segatella buccae D17
Subsystem of . (ModelSEED/MicrobiomeNotebooks), a genome-scale metabolic model of Segatella buccae D17. It holds 4 reactions and 2 genes.
The model file names no subsystems; reactions are grouped by the subsystem or pathway that their identifiers have in BiGG, VMH, KEGG or MetaCyc, so a group may be only a fragment of its pathway.

1. Biotin:CoA ligase (AMP-forming) (rxn00792_c0), EC 6.2.1.11, 6.3.4.10, 6.3.4.11
   ATP + BIOT → PPi + Biotinyl-5-AMP  (cytosol)
   Genes: HGDLEC_11260

2. Biotinyl-5'-AMP:apo-[carboxylase] ligase (AMP-forming) (rxn06864_c0), EC 6.3.4.10, 6.3.4.11, 6.3.4.15
   Biotinyl-5-AMP + Apo-[carboxylase] ⇌ AMP + H+ + Holo-[carboxylase]  (cytosol)
   Genes: HGDLEC_11260

3. 6-Carboxyhexanoyl-CoA:L-alanine C-carboxyhexanoyltransferase (decarboxylating) (rxn02297_c0), EC 2.3.1.47
   L-Alanine + H+ + Pimeloyl-CoA → CoA + CO2 + 8-Amino-7-oxononanoate  (cytosol)
   Genes: HGDLEC_01280

4. RXN-11484 (rxn21864_c0), EC 2.3.1.47
   L-Alanine + H+ + 7-Hydroxy-7-oxoheptanoyl-[acyl-carrier protein] → CO2 + 8-Amino-7-oxononanoate + ACP  (cytosol)
   Genes: HGDLEC_01280

Genes: HGDLEC_11260, HGDLEC_01280